Sterol Biosynthesis in an organism or community that the file does not name
Subsystem of iHQW-TK_v2 (1) (AlCenme1/SM-GSMM-H.walsbyi), a genome-scale metabolic model of an organism or community that the file does not name. It holds 4 reactions and 3 genes.
The model file names no subsystems; reactions are grouped by the subsystem or pathway that their identifiers have in BiGG, VMH, KEGG or MetaCyc, so a group may be only a fragment of its pathway.

- CoA + R Mevalonate + 2 NADP+ <-> 2 H+ + Hydroxymethylglutaryl CoA + 2 NADPH in the cytosol. Hydroxymethylglutaryl CoA reductase (EC 1.1.1.34, 1.1.1.1), encoded by hmgA. Rhea 99301; KEGG R06948; MetaNetX MNXR100659, MNXR_HMGCOAR.
- ATP + R Mevalonate -> R 5 Phosphomevalonate + ADP + H+ in the cytosol. Mevalonate kinase  atp (EC 2.7.1.36, 2.7.1.1), encoded by mvk. Rhea 17065, 17066; KEGG R02245; MetaNetX MNXR101495, MNXR_MEVK1.
- R 5 Phosphomevalonate + ATP -> R 5 Diphosphomevalonate + ADP in the cytosol. Phosphomevalonate kinase (EC 2.7.4.2, 2.7.1.1), no gene assigned. Rhea 16341, 16342; KEGG R03245; MetaNetX MNXR103043, MNXR_PMEVK.
- R 5 Diphosphomevalonate + ATP -> ADP + CO2 + Isopentenyl diphosphate + Phosphate in the cytosol. Diphosphomevalonate decarboxylase (EC 4.1.1.33, 4.1.1.1), encoded by mvaD. Rhea 23732, 23733; KEGG R01121; MetaNetX MNXR97776, MNXR_DPMVD.